# Arginine and proline metabolism - Salinibacter ruber M8
KEGG pathway srm00330
Organism: Salinibacter ruber M8 (Prokaryotes > Bacteria > Rhodothermota > Salinibacter)
Genes are placed on KEGG's reference pathway by orthology. The organism may not use every step.
Class: Metabolism > Amino acid metabolism

Proline biosynthesis, glutamate => proline (module M00015, complete in this genome)
(1) L-Glutamate => L-Glutamyl 5-phosphate. ATP + L-Glutamate <=> ADP + L-Glutamyl 5-phosphate (R00239, EC 2.7.2.11). Catalysed by glutamate 5-kinase: proB (SRM_01441).
(2) L-Glutamyl 5-phosphate => L-Glutamate 5-semialdehyde. L-Glutamate 5-semialdehyde + Orthophosphate + NADP+ <=> L-Glutamyl 5-phosphate + NADPH + H+ (R03313, EC 1.2.1.41). Catalysed by glutamate-5-semialdehyde dehydrogenase: proA (SRM_01442).
(3) L-Glutamate 5-semialdehyde <=> (S)-1-Pyrroline-5-carboxylate. L-Glutamate 5-semialdehyde <=> (S)-1-Pyrroline-5-carboxylate + H2O (R03314). Non-enzymatic.
(4) (S)-1-Pyrroline-5-carboxylate <=> L-Proline. L-Proline + NADP+ <=> (S)-1-Pyrroline-5-carboxylate + NADPH + H+ (R01251, EC 1.5.1.2). Catalysed by pyrroline-5-carboxylate reductase: proC (SRM_01758).

Proline degradation, proline => glutamate (module M00970, complete in this genome)
(1) L-Proline => (S)-1-Pyrroline-5-carboxylate. L-Proline + Quinone <=> (S)-1-Pyrroline-5-carboxylate + Hydroquinone (R01253, EC 1.5.5.2). Catalysed by proline dehydrogenase: SRM_00632.
(2) (S)-1-Pyrroline-5-carboxylate <=> L-Glutamate 5-semialdehyde. L-Glutamate 5-semialdehyde <=> (S)-1-Pyrroline-5-carboxylate + H2O (R03314). Non-enzymatic.
(3) L-Glutamate 5-semialdehyde => L-Glutamate. L-Glutamate 5-semialdehyde + NADP+ + H2O <=> L-Glutamate + NADPH + H+ (R13148, EC 1.2.1.88). Catalysed by 1-pyrroline-5-carboxylate dehydrogenase: pruA (SRM_01717).

GABA biosynthesis, eukaryotes, putrescine => GABA (module M00135, partly present)
(1) Putrescine => N-Acetylputrescine. Reaction R01156. No gene is listed for this step.
(2) N-Acetylputrescine => N4-Acetylaminobutanal. N-Acetylputrescine + H2O + Oxygen <=> N4-Acetylaminobutanal + Ammonia + Hydrogen peroxide (R04025, EC 1.4.3.4). Catalysed by monoamine oxidase: SRM_00504.
(3) N4-Acetylaminobutanal => 4-Acetamidobutanoate. N4-Acetylaminobutanal + NAD+ + H2O <=> 4-Acetamidobutanoate + NADH + H+ (R05050, EC 1.2.1.3). Catalysed by aldehyde dehydrogenase (NAD+): SRM_01418, aldH (SRM_01649).
(4) 4-Acetamidobutanoate => 4-Aminobutanoate. Reaction R01987. No gene is listed for this step.

Further reactions
- gamma-L-Glutamylputrescine => gamma-Glutamyl-gamma-aminobutyraldehyde. gamma-L-Glutamylputrescine + H2O + Oxygen <=> gamma-Glutamyl-gamma-aminobutyraldehyde + Ammonia + Hydrogen peroxide (R07415, EC 1.4.3.-). Catalysed by gamma-glutamylputrescine oxidase: ordL (SRM_01568).
- (S)-1-Pyrroline-5-carboxylate <=> L-Proline. L-Proline + NAD+ <=> (S)-1-Pyrroline-5-carboxylate + NADH + H+ (R01248, EC 1.5.1.2). Catalysed by pyrroline-5-carboxylate reductase: proC.
- L-Arginine => L-Ornithine. L-Arginine + 2 H2O <=> L-Ornithine + CO2 + 2 Ammonia (R13308, EC 3.5.3.27). Catalysed by arginine dihydrolase: arcA (SRM_01383).
- 4-Guanidinobutanamide => 4-Guanidinobutanoate. 4-Guanidinobutanamide + H2O <=> 4-Guanidinobutanoate + Ammonia (R03180, EC 3.5.1.4). Catalysed by amidase: SRM_00492.
- N-Carbamoylputrescine => Putrescine. N-Carbamoylputrescine + H2O <=> Putrescine + CO2 + Ammonia (R01152, EC 3.5.1.53). Catalysed by N-carbamoylputrescine amidase: SRM_02138.
- 4-Aminobutyraldehyde => 4-Aminobutanoate. 4-Aminobutyraldehyde + NADP+ + H2O <=> 4-Aminobutanoate + NADPH + H+ (R01986, EC 1.2.1.3). Catalysed by aldehyde dehydrogenase (NAD+): SRM_01418, aldH.
- 4-Aminobutyraldehyde => 4-Aminobutanoate. 4-Aminobutyraldehyde + NAD+ + H2O <=> 4-Aminobutanoate + NADH + H+ (R02549, EC 1.2.1.3). Catalysed by aldehyde dehydrogenase (NAD+): SRM_01418, aldH.
- N-Methylhydantoin <=> N-Carbamoylsarcosine. ATP + N-Methylhydantoin + 2 H2O <=> ADP + Orthophosphate + N-Carbamoylsarcosine (R03187, EC 3.5.2.14). Catalysed by N-methylhydantoinase A: hyuA (SRM_00225); N-methylhydantoinase B: hyuB (SRM_00127).
- L-Glutamate 5-semialdehyde => L-Glutamate. L-Glutamate 5-semialdehyde + NAD+ + H2O <=> L-Glutamate + NADH + H+ (R00245, EC 1.2.1.88). Catalysed by 1-pyrroline-5-carboxylate dehydrogenase: pruA.
- (S)-1-Pyrroline-5-carboxylate => L-Glutamate. (S)-1-Pyrroline-5-carboxylate + NAD+ + 2 H2O <=> L-Glutamate + NADH + H+ (R00707, EC 1.2.1.88). Catalysed by 1-pyrroline-5-carboxylate dehydrogenase: pruA.
- L-1-Pyrroline-3-hydroxy-5-carboxylate => Hydroxyproline. Hydroxyproline + NAD+ <=> L-1-Pyrroline-3-hydroxy-5-carboxylate + NADH + H+ (R03291, EC 1.5.1.2). Catalysed by pyrroline-5-carboxylate reductase: proC.
- L-1-Pyrroline-3-hydroxy-5-carboxylate => Hydroxyproline. Hydroxyproline + NADP+ <=> L-1-Pyrroline-3-hydroxy-5-carboxylate + NADPH + H+ (R03293, EC 1.5.1.2). Catalysed by pyrroline-5-carboxylate reductase: proC.
- L-4-Hydroxyglutamate semialdehyde => L-erythro-4-Hydroxyglutamate. L-erythro-4-Hydroxyglutamate + NADH + H+ <=> L-4-Hydroxyglutamate semialdehyde + NAD+ + H2O (R05051, EC 1.2.1.88). Catalysed by 1-pyrroline-5-carboxylate dehydrogenase: pruA.
- L-erythro-4-Hydroxyglutamate => (4R)-4-Hydroxy-2-oxoglutarate. L-erythro-4-Hydroxyglutamate + 2-Oxoglutarate <=> (4R)-4-Hydroxy-2-oxoglutarate + L-Glutamate (R05052, EC 2.6.1.1). Catalysed by aspartate aminotransferase: aspB (SRM_01132).
- L-erythro-4-Hydroxyglutamate => (4R)-4-Hydroxy-2-oxoglutarate. D-Aspartate + (4R)-4-Hydroxy-2-oxoglutarate <=> Oxaloacetate + L-erythro-4-Hydroxyglutamate (R05053, EC 2.6.1.21). Catalysed by D-alanine transaminase: SRM_00628.
- L-1-Pyrroline-3-hydroxy-5-carboxylate => L-erythro-4-Hydroxyglutamate. L-1-Pyrroline-3-hydroxy-5-carboxylate + NAD+ + 2 H2O <=> L-erythro-4-Hydroxyglutamate + NADH + H+ (R04444, EC 1.2.1.88). Catalysed by 1-pyrroline-5-carboxylate dehydrogenase: pruA.
- L-1-Pyrroline-3-hydroxy-5-carboxylate => L-erythro-4-Hydroxyglutamate. L-1-Pyrroline-3-hydroxy-5-carboxylate + NADP+ + 2 H2O <=> L-erythro-4-Hydroxyglutamate + NADPH + H+ (R04445, EC 1.2.1.88). Catalysed by 1-pyrroline-5-carboxylate dehydrogenase: pruA.

Modules complete in this genome
- Proline biosynthesis, glutamate => proline (M00015)
- Proline degradation, proline => glutamate (M00970)
